Propanoate metabolism in Lactiplantibacillus plantarum
Subsystem of Lactobacillus plantarum strain RI-512 (Tjmoutinho/Lactobacillus), a genome-scale metabolic model of Lactiplantibacillus plantarum. It holds 8 reactions and 14 genes.
The model file names no subsystems; reactions are grouped by the subsystem or pathway that their identifiers have in BiGG, VMH, KEGG or MetaCyc, so a group may be only a fragment of its pathway.

- Pyruvate + D-methylmalonyl-CoA <-> Oxaloacetate + Propionyl-CoA in the cytosol. (S)-2-Methyl-3-oxopropanoyl-CoA:pyruvate carboxyltransferase (EC 2.1.3.1), encoded by 1590_._375_._peg_._2213.
- Pyruvate + Malonyl-CoA <-> Acetyl-CoA + Oxaloacetate in the cytosol. Malonyl-CoA:pyruvate carboxytransferase (EC 2.1.3.1), encoded by 1590_._375_._peg_._2213.
- CoA + 2-Oxobutyrate <-> Formate + Propionyl-CoA in the cytosol. propanoyl-CoA:formate C-propanoyltransferase (EC 2.3.1.-, 2.3.1.54), encoded by 1590_._375_._peg_._128 or 1590_._375_._peg_._267.
- Phosphate + Propionyl-CoA <-> CoA + Propionyl phosphate in the cytosol. propanoyl-CoA:phosphate propanoyltransferase (EC 2.3.1.-, 2.3.1.222, 2.3.1.8), encoded by 1590_._375_._peg_._1337.
- ATP + Propionate <-> ADP + Propionyl phosphate in the cytosol. ATP:propanoate phosphotransferase (EC 2.7.2.1, 2.7.2.15), encoded by 1590_._375_._peg_._1790 or 1590_._375_._peg_._1868 or 1590_._375_._peg_._2651.
- NADP + CoA + 3-Oxopropanoate <-> NADPH + H+ + Malonyl-CoA in the cytosol. 3-oxopropanoate:NADP+ oxidoreductase (CoA-malonylating) (EC 1.2.1.-, 1.2.1.18, 1.2.1.75), encoded by 1590_._375_._peg_._303.
- NADH + H+ + Propanal <-> NAD + Optal in the cytosol. Propane-1,3-diol:NAD+ 1-oxidoreductase (EC 1.1.1.1, 1.1.1.202), encoded by 1590_._375_._peg_._3082.
- NAD + 2-Hydroxybutyrate <-> NADH + H+ + 2-Oxobutyrate in the cytosol. 2-Hydroxybutyrate:NAD+ oxidoreductase (EC 1.1.1.27), encoded by 1590_._375_._peg_._1186 or 1590_._375_._peg_._1746 or 1590_._375_._peg_._199 or 1590_._375_._peg_._3179 or 1590_._375_._peg_._914.

Genes: 1590_._375_._peg_._2213, 1590_._375_._peg_._128, 1590_._375_._peg_._267, 1590_._375_._peg_._303, 1590_._375_._peg_._1337, 1590_._375_._peg_._1790, 1590_._375_._peg_._1868, 1590_._375_._peg_._2651, 1590_._375_._peg_._3082, 1590_._375_._peg_._1186, 1590_._375_._peg_._1746, 1590_._375_._peg_._199, 1590_._375_._peg_._3179, 1590_._375_._peg_._914